AGORA2 Staphylococcus epidermidis VCU125: Glyoxylate and dicarboxylate metabolism
Organism: Staphylococcus epidermidis VCU125
7 reactions and 13 genes.

1. 2-Hydroxy-3-oxoadipate glyoxylate-lyase (carboxylating) (2H3OGL)
   2-Hydroxy-3-oxoadipate + CO2 ⇌ 2-Oxoglutarate + glyoxylate + H+  (cytosol)
   Genes: SEVCU125_RS02725

2. glu-L[c]:ferredoxin oxidoreductase (transaminating) (GLFRDO), EC 1.4.7.1
   Oxidized ferredoxin + 2 L-glutamate ⇌ 2-Oxoglutarate + Reduced ferredoxin + L-glutamine  (cytosol)
   Genes: 904341.3.2224_5.peg

3. Glyoxylate Oxidase (GLXO1)
   glyoxylate + H2O + NAD+ → 2 H+ + NADH + oxalate(2-)  (cytosol)
   Genes: WP_002489484.1 or EQW00_RS04705 [WP_001830423.1] or SEVCU125_RS08130 or SEVCU125_RS00900 or WP_002489491.1 or EQW00_RS04095 [WP_001832742.1]

4. Glycolate dehydrogenase (NAD) (GLYCLTDx), EC 1.1.1.26
   glyoxylate + H+ + NADH → glycolate + NAD+  (cytosol)
   Genes: ((SEVCU125_RS06110 or SEVCU125_RS08380) and (SEVCU125_RS06110 or SEVCU125_RS08380)) or (SEVCU125_RS06110 or SEVCU125_RS08380)

5. Glycolate Dehydrogenase (NADP) (GLYCLTDy), EC 1.1.1.79
   glyoxylate + H+ + NADPH → glycolate + NADP+  (cytosol)
   Genes: (SEVCU125_RS08380 or SEVCU125_RS06110) and (SEVCU125_RS06110 or SEVCU125_RS08380)

6. Formate Dehydrogenase (FDH), EC 1.2.1.2
   Formate + NAD+ → CO2 + NADH  (cytosol)
   Genes: SEVCU125_RS08250 or SEVCU125_RS08255

7. Phosphoglycolate Phosphatase (PGLYCP), EC 3.1.3.18
   2-phosphonatoglycolate(3-) + H2O → glycolate + phosphate  (cytosol)
   Genes: SEVCU125_RS04110

Genes: SEVCU125_RS02725, SEVCU125_RS08250, SEVCU125_RS08255, 904341.3.2224_5.peg, WP_002489484.1, EQW00_RS04705, SEVCU125_RS08130, SEVCU125_RS00900, WP_002489491.1, EQW00_RS04095, SEVCU125_RS06110, SEVCU125_RS08380, SEVCU125_RS04110